SRR9219957.asm1 (Gibbons-Lab/2021_microbiome_course_data): Amino Acid Metabolism
Organism: an organism or community that the file does not name
51 reactions and 20 genes.
The model file names no subsystems; reactions are grouped by the subsystem or pathway that their identifiers have in BiGG, VMH, KEGG or MetaCyc, so a group may be only a fragment of its pathway.

1. 2 hydroxy 3 methylbutanoate dehydrogenase
   3-Methyl-2-oxobutanoate + H+ + NADH ⇌ 2 hydroxy 3 methyl butanoate + NAD+  (cytosol)
   Genes: k141_54_16

2. 2 hydroxy 3 methylpentanoate dehydrogenase
   (S)-3-Methyl-2-oxopentanoate + H+ + NADH ⇌ 2 hydroxy 3 methyl pentanoate + NAD+  (cytosol)
   Genes: k141_54_16

3. 2 methylbutanal dehydrogenase acid forming
   2 methylbutyraldehyde + H2O + NAD+ ⇌ 2 methyl butanoic acid + 2 H+ + NADH  (cytosol)

4. Acetolactate synthase, EC 2.2.1.6
   (S)-2-Acetolactate + Thiamine diphosphate ⇌ Hydroxy ethyl Thiamin diphosphate + Pyruvate  (cytosol)
   Genes: k141_34_25

5. O3-Acetyl-L-serine acetate-lyase (adding hydrogen sulfide)
   O-Acetyl-L-serine + Reduced thioredoxin + Thiosulfate → Acetate + L-Cysteine + Sulfite + Oxidized thioredoxin + H+  (cytosol)
   Genes: k141_31_149

6. Aspartate transaminase
   2-Oxoglutarate + L-Cysteine → L-Glutamate + Mercaptopyruvate  (cytosol)
   Genes: k141_34_146

7. Aminopeptidase
   Ala L glu L + H2O ⇌ L-Alanine + L-Glutamate  (cytosol)
   Genes: k141_57_34

8. Aminopeptidase
   Ala-Gln + H2O ⇌ L-Alanine + L-Glutamine  (cytosol)
   Genes: k141_57_34

9. Aminopeptidase
   Ala L asp L + H2O ⇌ L-Alanine + L-Aspartate  (cytosol)
   Genes: k141_57_34

10. Aminopeptidase
   H2O + H+ + Met L ala L C8H16N2O3S ⇌ L-Alanine + L-Methionine  (cytosol)
   Genes: k141_57_34

11. Aminopeptidase
   Ala-L-Thr-L + H2O ⇌ L-Alanine + L-Threonine  (cytosol)
   Genes: k141_57_34

12. Aminopeptidase
   L-alanylglycine + H2O ⇌ L-Alanine + Glycine  (cytosol)
   Genes: k141_57_34

13. Aminopeptidase
   Ala-Leu + H2O ⇌ L-Alanine + L-Leucine  (cytosol)
   Genes: k141_57_34

14. Aminopeptidase
   Ala-His + H2O ⇌ L-Alanine + L-Histidine  (cytosol)
   Genes: k141_57_34

15. Gly-Leu aminopeptidase
   Gly-Leu + H2O ⇌ Glycine + L-Leucine + H+  (cytosol)
   Genes: k141_57_34

16. Aminopeptidase
   Gly asn L + H2O ⇌ L-Asparagine + Glycine  (cytosol)
   Genes: k141_57_34

17. Aminopeptidase
   Gly asp L + H2O ⇌ L-Aspartate + Glycine  (cytosol)
   Genes: k141_57_34

18. L-Aspartate 2-oxoglutarate aminotransferase
   L-Arogenate + Oxaloacetate ⇌ L-Aspartate + Prephenate + H+  (cytosol)

19. Argininosuccinate synthase, reversible
   L-Aspartate + ATP + L-Citrulline → AMP + N(omega)-(L-Arginino)succinate + Diphosphate + H+  (cytosol)

20. Aminopeptidase
   Gly-Gln + H2O ⇌ L-Glutamine + Glycine  (cytosol)
   Genes: k141_57_34

21. Carbamoyl-phosphate synthase (glutamine-hydrolysing)
   2 ATP + L-Glutamine + H2O + Bicarbonate → 2 ADP + Carbamoyl phosphate + L-Glutamate + 2 H+ + Phosphate  (cytosol)
   Genes: k141_31_108 and k141_31_109

22. Ornithine carbamoyltransferase
   Carbamoyl phosphate + Ornithine ⇌ L-Citrulline + H+ + Phosphate  (cytosol)
   Genes: k141_7_60

23. Aminopeptidase
   Gly glu L + H2O ⇌ L-Glutamate + Glycine  (cytosol)
   Genes: k141_57_34

24. Ornithine transacetylase, EC 2.3.1.35
   N2-Acetyl-L-ornithine + L-Glutamate ⇌ N-Acetyl-L-glutamate + Ornithine  (cytosol)
   Rhea 15349, 15350; KEGG R02282; MetaNetX MNXR102221

25. Ornithine cyclodeaminase
   Ornithine → Ammonium + L-Proline  (cytosol)
   Genes: k141_35_109

26. Aminopeptidase
   Gly-Met + H2O ⇌ Glycine + L-Methionine  (cytosol)
   Genes: k141_57_34

27. Gly-Cys aminopeptidase
   Gly-Cys + H2O ⇌ L-Cysteine + Glycine + H+  (cytosol)
   Genes: k141_57_34

28. Gly-Phe aminopeptidase
   Gly-Phe + H2O ⇌ Glycine + L-Phenylalanine + H+  (cytosol)
   Genes: k141_57_34

29. Gly-Try aminopeptidase
   Gly-Tyr + H2O ⇌ Glycine + L-Tyrosine + H+  (cytosol)
   Genes: k141_57_34

30. Pyridoxal-5-phosphate synthase
   Glyceraldehyde 3-phosphate + L-Glutamine + D-Ribulose 5-phosphate → L-Glutamate + 3 H2O + H+ + Phosphate + Pyridoxal 5'-phosphate  (cytosol)

31. Phospho-threonine phosphatase
   H2O + L-Threonine O-3-phosphate ⇌ Phosphate + L-Threonine  (cytosol)
   Genes: k141_36_25

32. Aminopeptidase
   Gly pro L C7H12N2O3 + H2O → Glycine + H+ + L-Proline  (cytosol)
   Genes: k141_57_34

33. Aminopeptidase
   H2O + Proline-histidine-glutamine tripeptide → L-Glutamate + L-Histidine + L-Proline  (cytosol)
   Genes: k141_57_34

34. Aminopeptidase
   H2O + Lysine-glutamine-glycine tripeptide → L-Glutamate + Glycine + L-Lysine  (cytosol)
   Genes: k141_57_34

35. Aminopeptidase
   Glycine-glycine-glutamine tripeptide + H2O → L-Glutamine + 2 Glycine  (cytosol)
   Genes: k141_57_34

36. Aminopeptidase
   H2O + Serine-glutamine-glycine tripeptide → L-Glutamate + Glycine + L-Serine  (cytosol)
   Genes: k141_57_34

37. Aspartate-semialdehyde dehydrogenase
   4-Phospho-L-aspartate + NADPH + H+ ⇌ L-Aspartate 4-semialdehyde + NADP+ + Phosphate  (cytosol)
   Genes: k141_2_17

38. Cystathionine gamma-lyase
   O-Acetyl-L-serine + L-Homocysteine → Acetate + L-Cystathionine + H+  (cytosol)
   Genes: k141_2_3 and k141_2_4

39. 3-deoxy-D-arabino-heptulosonate 7-phosphate synthetase
   D-Erythrose 4-phosphate + H2O + Phosphoenolpyruvate → 2-Dehydro-3-deoxy-D-arabino-heptonate 7-phosphate + Phosphate  (cytosol)
   Genes: k141_2_34

40. 3-dehydroquinate synthase
   2-Dehydro-3-deoxy-D-arabino-heptonate 7-phosphate → 3-Dehydroquinate + Phosphate  (cytosol)
   Genes: k141_2_35

41. 2 oxobutanoyl coa phosphotransacetylation
   2-Methylbutanoyl-CoA + Phosphate → 2 methylbutanoyl p + CoA  (cytosol)
   Genes: k141_58_312

42. 2 methylbutanoyl p acyl kinase
   2 methylbutanoyl p + ADP → 2 methyl butanoic acid + ATP  (cytosol)
   Genes: k141_65_3

43. Isovaleryl coa phosphotransacetylation
   Isovaleryl-CoA + Phosphate → CoA + Isovaleryl phosphate  (cytosol)
   Genes: k141_58_312

44. Isovaleryl p acyl kinase
   ADP + Isovaleryl phosphate → 3 methylbutanoic acid + ATP  (cytosol)
   Genes: k141_65_3

45. Isobutyryl phosphotransacetylase
   Isobutyryl-CoA + Phosphate → CoA + Isobutyryl phosphate  (cytosol)
   Genes: k141_58_312

46. Isobutyryl p acyl kinase
   ADP + Isobutyryl phosphate → 2 methylpropanoic acid + ATP  (cytosol)
   Genes: k141_65_3

47. 2 methylpropanoic acid transport H symport
   2 methylpropanoic acid [cytosol] + H+ [cytosol] ⇌ 2 methylpropanoic acid [extracellular space] + H+ [extracellular space]

48. Shikimate kinase
   ATP + Shikimate → ADP + Shikimate 5-phosphate + H+  (cytosol)
   Genes: k141_2_39

49. 3-phosphoshikimate 1-carboxyvinyltransferase
   Phosphoenolpyruvate + Shikimate 5-phosphate ⇌ 5-O-(1-Carboxyvinyl)-3-phosphoshikimate + Phosphate  (cytosol)
   Genes: k141_2_38

50. Chorismate synthase
   5-O-(1-Carboxyvinyl)-3-phosphoshikimate → Chorismate + Phosphate  (cytosol)
   Genes: k141_2_36

51. Threonine synthase
   H2O + O-Phospho-L-homoserine → Phosphate + L-Threonine  (cytosol)

Genes: k141_54_16, k141_65_3, k141_34_25, k141_31_149, k141_57_34, k141_2_17, k141_34_146, k141_31_108, k141_31_109, k141_2_36, k141_2_3, k141_2_4, k141_2_34, k141_2_35, k141_7_60, k141_35_109, k141_2_38, k141_58_312, k141_36_25, k141_2_39